# Biosynthesis of amino acids - Halorubrum sp. CBA1229
KEGG pathway halq01230
Organism: Halorubrum sp. CBA1229 (Prokaryotes > Archaea > Methanobacteriota > Halorubrum)
Derived from the reference map by orthology, which does not show that the pathway is active here.
Class: Pathway map

[Valine/isoleucine biosynthesis, pyruvate => valine / 2-oxobutanoate => isoleucine (module M00019, complete in this genome)]
Step 1: Pyruvate => (S)-2-Acetolactate. (S)-2-Acetolactate + CO2 <=> 2 Pyruvate (R00226, EC 2.2.1.6). Catalysed by acetolactate synthase I/II/III large subunit: ilvB (Hrr1229_001955), Hrr1229_010835, Hrr1229_014055, Hrr1229_017390; acetolactate synthase I/III small subunit: ilvN (Hrr1229_001960).
Step 2: (S)-2-Acetolactate <=> 3-Hydroxy-3-methyl-2-oxobutanoic acid (R05071, EC 1.1.1.86). Catalysed by ketol-acid reductoisomerase: ilvC (Hrr1229_001965).
Step 3: 3-Hydroxy-3-methyl-2-oxobutanoic acid => (R)-2,3-Dihydroxy-3-methylbutanoate. (R)-2,3-Dihydroxy-3-methylbutanoate + NADP+ <=> 3-Hydroxy-3-methyl-2-oxobutanoic acid + NADPH + H+ (R04440, EC 1.1.1.86). Catalysed by ketol-acid reductoisomerase: ilvC.
- Alternative to steps 2-3: (S)-2-Acetolactate => (R)-2,3-Dihydroxy-3-methylbutanoate. (R)-2,3-Dihydroxy-3-methylbutanoate + NADP+ <=> (S)-2-Acetolactate + NADPH + H+ (R04439, EC 1.1.1.86). Catalysed by ketol-acid reductoisomerase: ilvC.
Step 4: (R)-2,3-Dihydroxy-3-methylbutanoate => 3-Methyl-2-oxobutanoic acid. (R)-2,3-Dihydroxy-3-methylbutanoate <=> 3-Methyl-2-oxobutanoic acid + H2O (R04441, EC 4.2.1.9). Catalysed by dihydroxy-acid dehydratase: ilvD (Hrr1229_015525).
Step 5: 3-Methyl-2-oxobutanoic acid <=> L-Valine. L-Valine + 2-Oxoglutarate <=> 3-Methyl-2-oxobutanoic acid + L-Glutamate (R01214, EC 2.6.1.42). Catalysed by branched-chain amino acid aminotransferase: Hrr1229_003595, Hrr1229_005865.
Step 6: New starting compound: 2-Oxobutanoate => (S)-2-Aceto-2-hydroxybutanoate. Pyruvate + 2-Oxobutanoate <=> (S)-2-Aceto-2-hydroxybutanoate + CO2 (R08648, EC 2.2.1.6). Catalysed by acetolactate synthase I/II/III large subunit: ilvB, Hrr1229_010835, Hrr1229_014055, Hrr1229_017390; acetolactate synthase I/III small subunit: ilvN.
Step 7: (S)-2-Aceto-2-hydroxybutanoate <=> (R)-3-Hydroxy-3-methyl-2-oxopentanoate (R05069, EC 1.1.1.86). Catalysed by ketol-acid reductoisomerase: ilvC.
Step 8: (R)-3-Hydroxy-3-methyl-2-oxopentanoate => (R)-2,3-Dihydroxy-3-methylpentanoate. (R)-2,3-Dihydroxy-3-methylpentanoate + NADP+ <=> (R)-3-Hydroxy-3-methyl-2-oxopentanoate + NADPH + H+ (R05068, EC 1.1.1.86). Catalysed by ketol-acid reductoisomerase: ilvC.
Step 9: (R)-2,3-Dihydroxy-3-methylpentanoate => (S)-3-Methyl-2-oxopentanoic acid. (R)-2,3-Dihydroxy-3-methylpentanoate <=> (S)-3-Methyl-2-oxopentanoic acid + H2O (R05070, EC 4.2.1.9). Catalysed by dihydroxy-acid dehydratase: ilvD.
Step 10: (S)-3-Methyl-2-oxopentanoic acid <=> L-Isoleucine. L-Isoleucine + 2-Oxoglutarate <=> (S)-3-Methyl-2-oxopentanoic acid + L-Glutamate (R02199, EC 2.6.1.42). Catalysed by branched-chain amino acid aminotransferase: Hrr1229_003595, Hrr1229_005865.

[Glycolysis, core module involving three-carbon compounds (module M00002, complete in this genome)]
Step 1: Glycerone phosphate <=> D-Glyceraldehyde 3-phosphate. D-Glyceraldehyde 3-phosphate <=> Glycerone phosphate (R01015, EC 5.3.1.1). Catalysed by triosephosphate isomerase (TIM): tpiA (Hrr1229_003440).
Step 2: D-Glyceraldehyde 3-phosphate <=> 3-Phospho-D-glyceroyl phosphate. D-Glyceraldehyde 3-phosphate + Orthophosphate + NAD+ <=> 3-Phospho-D-glyceroyl phosphate + NADH + H+ (R01061, EC 1.2.1.12, 1.2.1.59). Catalysed by glyceraldehyde 3-phosphate dehydrogenase (phosphorylating): gap (Hrr1229_008835); glyceraldehyde-3-phosphate dehydrogenase (NAD(P)+) (phosphorylating): Hrr1229_013600. Alternatively: D-Glyceraldehyde 3-phosphate + Orthophosphate + NADP+ <=> 3-Phospho-D-glyceroyl phosphate + NADPH + H+ (R01063, EC 1.2.1.59). Catalysed by glyceraldehyde-3-phosphate dehydrogenase (NAD(P)+) (phosphorylating): Hrr1229_013600.
Step 3: 3-Phospho-D-glyceroyl phosphate <=> 3-Phospho-D-glycerate. ATP + 3-Phospho-D-glycerate <=> ADP + 3-Phospho-D-glyceroyl phosphate (R01512, EC 2.7.2.3). Catalysed by phosphoglycerate kinase: Hrr1229_008830.
Step 4: 3-Phospho-D-glycerate <=> 2-Phospho-D-glycerate. 2-Phospho-D-glycerate <=> 3-Phospho-D-glycerate (R01518, EC 5.4.2.11, 5.4.2.12). Catalysed by 2,3-bisphosphoglycerate-independent phosphoglycerate mutase: Hrr1229_010160; 2,3-bisphosphoglycerate-dependent phosphoglycerate mutase: Hrr1229_006675.
Step 5: 2-Phospho-D-glycerate <=> Phosphoenolpyruvate. 2-Phospho-D-glycerate <=> Phosphoenolpyruvate + H2O (R00658, EC 4.2.1.11). Catalysed by enolase 1/2/3: eno (Hrr1229_013080), eno (Hrr1229_017490).
Step 6: Phosphoenolpyruvate => Pyruvate. ATP + Pyruvate <=> ADP + Phosphoenolpyruvate (R00200, EC 2.7.1.40). Catalysed by pyruvate kinase: pyk (Hrr1229_002880).

[Tryptophan biosynthesis, chorismate => tryptophan (module M00023, complete in this genome)]
Step 1: Chorismate => Anthranilate. Chorismate + Ammonia <=> Anthranilate + Pyruvate + H2O (R00985, EC 4.1.3.27). Catalysed by anthranilate synthase component I: Hrr1229_003585, trpE (Hrr1229_011575); anthranilate synthase component II: Hrr1229_003590, Hrr1229_011570. Alternatively: Chorismate + L-Glutamine <=> Anthranilate + Pyruvate + L-Glutamate (R00986, EC 4.1.3.27). Catalysed by anthranilate synthase component I: Hrr1229_003585, trpE; anthranilate synthase component II: Hrr1229_003590, Hrr1229_011570.
Step 2: Anthranilate => N-(5-Phospho-D-ribosyl)anthranilate. N-(5-Phospho-D-ribosyl)anthranilate + Diphosphate <=> Anthranilate + 5-Phospho-alpha-D-ribose 1-diphosphate (R01073, EC 2.4.2.18). Catalysed by anthranilate phosphoribosyltransferase: Hrr1229_006485, trpD (Hrr1229_011585).
Step 3: N-(5-Phospho-D-ribosyl)anthranilate <=> 1-(2-Carboxyphenylamino)-1-deoxy-D-ribulose 5-phosphate (R03509, EC 5.3.1.24). Catalysed by phosphoribosylanthranilate isomerase: Hrr1229_011580.
Step 4: 1-(2-Carboxyphenylamino)-1-deoxy-D-ribulose 5-phosphate => Indoleglycerol phosphate. 1-(2-Carboxyphenylamino)-1-deoxy-D-ribulose 5-phosphate <=> Indoleglycerol phosphate + CO2 + H2O (R03508, EC 4.1.1.48). Catalysed by indole-3-glycerol phosphate synthase: Hrr1229_015400.
Step 5: Indoleglycerol phosphate => L-Tryptophan. L-Serine + Indoleglycerol phosphate <=> L-Tryptophan + D-Glyceraldehyde 3-phosphate + H2O (R02722, EC 4.2.1.20). Catalysed by tryptophan synthase alpha chain: Hrr1229_015390; tryptophan synthase beta chain: trpB (Hrr1229_015395), trpB (Hrr1229_017550).

[Threonine biosynthesis, aspartate => homoserine => threonine (module M00018, complete in this genome)]
Step 1: L-Aspartate => 4-Phospho-L-aspartate. ATP + L-Aspartate <=> ADP + 4-Phospho-L-aspartate (R00480, EC 2.7.2.4). Catalysed by aspartate kinase: Hrr1229_006940.
Step 2: 4-Phospho-L-aspartate => L-Aspartate 4-semialdehyde. L-Aspartate 4-semialdehyde + Orthophosphate + NADP+ <=> 4-Phospho-L-aspartate + NADPH + H+ (R02291, EC 1.2.1.11). Catalysed by aspartate-semialdehyde dehydrogenase: asd (Hrr1229_012715).
Step 3: L-Aspartate 4-semialdehyde => L-Homoserine. L-Homoserine + NAD+ <=> L-Aspartate 4-semialdehyde + NADH + H+ (R01773, EC 1.1.1.3). Catalysed by homoserine dehydrogenase: Hrr1229_006145. Alternatively: L-Homoserine + NADP+ <=> L-Aspartate 4-semialdehyde + NADPH + H+ (R01775, EC 1.1.1.3). Catalysed by homoserine dehydrogenase: Hrr1229_006145.
Step 4: L-Homoserine => O-Phospho-L-homoserine. ATP + L-Homoserine <=> ADP + O-Phospho-L-homoserine (R01771, EC 2.7.1.39). Catalysed by homoserine kinase: Hrr1229_010455.
Step 5: O-Phospho-L-homoserine => L-Threonine. O-Phospho-L-homoserine + H2O <=> L-Threonine + Orthophosphate (R01466, EC 4.2.3.1). Catalysed by threonine synthase: Hrr1229_002525, Hrr1229_004870, Hrr1229_007065, Hrr1229_010715.

[Ornithine biosynthesis, mediated by LysW, glutamate => ornithine (module M00763, complete in this genome)]
Step 1: L-Glutamate => LysW-L-glutamate. L-Glutamate + alpha-Aminoadipate carrier protein LysW + ATP <=> LysW-L-glutamate + ADP + Orthophosphate (R10929, EC 6.3.2.60). Catalysed by glutamate---[amino group carrier protein] ligase: lysX (Hrr1229_007375).
Step 2: LysW-L-glutamate => LysW-L-glutamyl 5-phosphate. LysW-L-glutamate + ATP <=> LysW-L-glutamyl 5-phosphate + ADP (R10930, EC 2.7.2.19). Catalysed by [amino group carrier protein]-L-2-aminoadipate/L-glutamate 6-kinase: Hrr1229_007365.
Step 3: LysW-L-glutamyl 5-phosphate => LysW-L-glutamate 5-semialdehyde. LysW-L-glutamyl 5-phosphate + NADPH + H+ <=> LysW-L-glutamate 5-semialdehyde + NADP+ + Orthophosphate (R10931, EC 1.2.1.106). Catalysed by [amino group carrier protein]-6-phospho-L-2-aminoadipate/5-phospho-L-glutamate reductase: Hrr1229_007370.
Step 4: LysW-L-glutamate 5-semialdehyde => LysW-L-ornithine. LysW-L-glutamate 5-semialdehyde + L-Glutamate <=> LysW-L-ornithine + 2-Oxoglutarate (R10932, EC 2.6.1.-). Catalysed by [amino-group carrier protein]-gamma-(L-lysyl/L-ornithyl)-L-glutamate aminotransferase: Hrr1229_007360.
Step 5: LysW-L-ornithine => L-Ornithine. LysW-L-ornithine + H2O <=> L-Ornithine + alpha-Aminoadipate carrier protein LysW (R10933, EC 3.5.1.132). Catalysed by [amino group carrier protein]-lysine/ornithine hydrolase: Hrr1229_007355.

[Isoleucine biosynthesis, pyruvate => 2-oxobutanoate (module M00535, complete in this genome)]
Step 1: Pyruvate => (R)-2-Methylmalate. Acetyl-CoA + Pyruvate + H2O <=> (R)-2-Methylmalate + CoA (R07399, EC 2.3.3.21). Catalysed by (R)-citramalate synthase: Hrr1229_004135.
Step 2: (R)-2-Methylmalate => 2-Methylmaleate. (R)-2-Methylmalate <=> 2-Methylmaleate + H2O (R03896, EC 4.2.1.35). Catalysed by 3-isopropylmalate/(R)-2-methylmalate dehydratase large subunit: leuC (Hrr1229_001970); 3-isopropylmalate/(R)-2-methylmalate dehydratase small subunit: leuD (Hrr1229_001975).
Step 3: 2-Methylmaleate => D-erythro-3-Methylmalate. 2-Methylmaleate + H2O <=> D-erythro-3-Methylmalate (R03898, EC 4.2.1.35). Catalysed by 3-isopropylmalate/(R)-2-methylmalate dehydratase large subunit: leuC; 3-isopropylmalate/(R)-2-methylmalate dehydratase small subunit: leuD.
Step 4: D-erythro-3-Methylmalate => 2-Oxobutanoate. 2-Oxobutanoate + CO2 + NADH + H+ <=> D-erythro-3-Methylmalate + NAD+ (R00994, EC 1.1.1.85). Catalysed by 3-isopropylmalate dehydrogenase: Hrr1229_001980.

[Citrate cycle, first carbon oxidation, oxaloacetate => 2-oxoglutarate (module M00010, complete in this genome)]
Step 1: Oxaloacetate + Acetyl-CoA => Citrate. Citrate + CoA <=> Acetyl-CoA + H2O + Oxaloacetate (R00351, EC 2.3.3.5). Catalysed by 2-methylcitrate synthase: Hrr1229_002665.
Step 2: Citrate => Isocitrate. Citrate <=> cis-Aconitate + H2O (R01325, EC 4.2.1.3). Catalysed by aconitate hydratase A / 2-methylisocitrate dehydratase: Hrr1229_006440, acnA (Hrr1229_016740), acnA (Hrr1229_017885). Then: Isocitrate <=> cis-Aconitate + H2O (R01900, EC 4.2.1.3). Catalysed by aconitate hydratase A / 2-methylisocitrate dehydratase: Hrr1229_006440, acnA. Alternatively: Citrate <=> Isocitrate (R01324, EC 4.2.1.3). Catalysed by aconitate hydratase A / 2-methylisocitrate dehydratase: Hrr1229_006440, acnA.
Step 3: Isocitrate => 2-Oxoglutarate. Isocitrate + NADP+ <=> Oxalosuccinate + NADPH + H+ (R01899, EC 1.1.1.42). Catalysed by isocitrate dehydrogenase: icd (Hrr1229_009020). Then: Oxalosuccinate <=> 2-Oxoglutarate + CO2 (R00268, EC 1.1.1.42). Catalysed by isocitrate dehydrogenase: icd. Alternatively: Isocitrate + NADP+ <=> 2-Oxoglutarate + CO2 + NADPH + H+ (R00267, EC 1.1.1.42). Catalysed by isocitrate dehydrogenase: icd.

[Proline biosynthesis, glutamate => proline (module M00015, complete in this genome)]
Step 1: L-Glutamate => L-Glutamyl 5-phosphate. ATP + L-Glutamate <=> ADP + L-Glutamyl 5-phosphate (R00239, EC 2.7.2.11). Catalysed by glutamate 5-kinase: proB (Hrr1229_015600).
Step 2: L-Glutamyl 5-phosphate => L-Glutamate 5-semialdehyde. L-Glutamate 5-semialdehyde + Orthophosphate + NADP+ <=> L-Glutamyl 5-phosphate + NADPH + H+ (R03313, EC 1.2.1.41). Catalysed by glutamate-5-semialdehyde dehydrogenase: Hrr1229_015605.
Step 3: L-Glutamate 5-semialdehyde => (S)-1-Pyrroline-5-carboxylate. L-Glutamate 5-semialdehyde <=> (S)-1-Pyrroline-5-carboxylate + H2O (R03314). Non-enzymatic.
Step 4: (S)-1-Pyrroline-5-carboxylate => L-Proline. L-Proline + NADP+ <=> (S)-1-Pyrroline-5-carboxylate + NADPH + H+ (R01251, EC 1.5.1.2). Catalysed by pyrroline-5-carboxylate reductase: proC (Hrr1229_015595).

[Arginine biosynthesis, ornithine => arginine (module M00844, complete in this genome)]
Step 1: Carbamoyl phosphate + L-Ornithine => L-Citrulline. Carbamoyl phosphate + L-Ornithine <=> Orthophosphate + L-Citrulline (R01398, EC 2.1.3.3). Catalysed by ornithine carbamoyltransferase: argF (Hrr1229_007350).
Step 2: L-Citrulline + L-Aspartate => N-(L-Arginino)succinate. ATP + L-Citrulline + L-Aspartate <=> AMP + Diphosphate + N-(L-Arginino)succinate (R01954, EC 6.3.4.5). Catalysed by argininosuccinate synthase: Hrr1229_007390.
Step 3: N-(L-Arginino)succinate => L-Arginine + Fumarate. N-(L-Arginino)succinate <=> Fumarate + L-Arginine (R01086, EC 4.3.2.1). Catalysed by argininosuccinate lyase: argH (Hrr1229_007385).

[Cysteine biosynthesis, serine => cysteine (module M00021, complete in this genome)]
Step 1: L-Serine => O-Acetyl-L-serine. L-Serine + Acetyl-CoA <=> O-Acetyl-L-serine + CoA (R00586, EC 2.3.1.30). Catalysed by serine O-acetyltransferase: Hrr1229_001760.
Step 2: O-Acetyl-L-serine + Hydrogen sulfide => L-Cysteine. O-Acetyl-L-serine + Hydrogen sulfide <=> L-Cysteine + Acetate (R00897, EC 2.5.1.47). Catalysed by cysteine synthase: Hrr1229_014805.

[Lysine biosynthesis, succinyl-DAP pathway, aspartate => lysine (module M00016, partly present)]
Step 1: L-Aspartate => 4-Phospho-L-aspartate. Reaction R00480 (Hrr1229_006940), as in step 1 of module M00018.
Step 2: 4-Phospho-L-aspartate => L-Aspartate 4-semialdehyde. Reaction R02291 (asd), as in step 2 of module M00018.
Step 3: L-Aspartate 4-semialdehyde => (2S,4S)-4-Hydroxy-2,3,4,5-tetrahydrodipicolinate. L-Aspartate 4-semialdehyde + Pyruvate <=> (2S,4S)-4-Hydroxy-2,3,4,5-tetrahydrodipicolinate + H2O (R10147, EC 4.3.3.7). Catalysed by 4-hydroxy-tetrahydrodipicolinate synthase: Hrr1229_003520, Hrr1229_003620, Hrr1229_017425.
Step 4: (2S,4S)-4-Hydroxy-2,3,4,5-tetrahydrodipicolinate => 2,3,4,5-Tetrahydrodipicolinate. 2,3,4,5-Tetrahydrodipicolinate + NAD+ + H2O <=> (2S,4S)-4-Hydroxy-2,3,4,5-tetrahydrodipicolinate + NADH + H+ (R04198, EC 1.17.1.8). Catalysed by 4-hydroxy-tetrahydrodipicolinate reductase: dapB (Hrr1229_003515). Alternatively: 2,3,4,5-Tetrahydrodipicolinate + NADP+ + H2O <=> (2S,4S)-4-Hydroxy-2,3,4,5-tetrahydrodipicolinate + NADPH + H+ (R04199, EC 1.17.1.8). Catalysed by 4-hydroxy-tetrahydrodipicolinate reductase: dapB.
Step 5: 2,3,4,5-Tetrahydrodipicolinate => N-Succinyl-2-L-amino-6-oxoheptanedioate. Succinyl-CoA + 2,3,4,5-Tetrahydrodipicolinate + H2O <=> CoA + N-Succinyl-2-L-amino-6-oxoheptanedioate (R04365, EC 2.3.1.117). Catalysed by 2,3,4,5-tetrahydropyridine-2,6-dicarboxylate N-succinyltransferase: Hrr1229_003510.
Step 6: N-Succinyl-2-L-amino-6-oxoheptanedioate => N-Succinyl-LL-2,6-diaminoheptanedioate. Reaction R04475. No gene is listed for this step.
Step 7: N-Succinyl-LL-2,6-diaminoheptanedioate => LL-2,6-Diaminoheptanedioate. N-Succinyl-LL-2,6-diaminoheptanedioate + H2O <=> Succinate + LL-2,6-Diaminoheptanedioate (R02734, EC 3.5.1.18). Catalysed by succinyl-diaminopimelate desuccinylase: Hrr1229_003495, Hrr1229_010925.
Step 8: LL-2,6-Diaminoheptanedioate <=> meso-2,6-Diaminoheptanedioate (R02735, EC 5.1.1.7). Catalysed by diaminopimelate epimerase: dapF (Hrr1229_003500).
Step 9: meso-2,6-Diaminoheptanedioate => L-Lysine. meso-2,6-Diaminoheptanedioate <=> L-Lysine + CO2 (R00451, EC 4.1.1.20). Catalysed by diaminopimelate decarboxylase: lysA (Hrr1229_003505).

[Histidine biosynthesis, PRPP => histidine (module M00026, partly present)]
Step 1: 5-Phospho-alpha-D-ribose 1-diphosphate => 1-(5-Phospho-D-ribosyl)-ATP. 1-(5-Phospho-D-ribosyl)-ATP + Diphosphate <=> ATP + 5-Phospho-alpha-D-ribose 1-diphosphate (R01071, EC 2.4.2.17). Catalysed by ATP phosphoribosyltransferase: Hrr1229_007470.
Step 2: 1-(5-Phospho-D-ribosyl)-ATP => Phosphoribosyl-AMP. 1-(5-Phospho-D-ribosyl)-ATP + H2O <=> Phosphoribosyl-AMP + Diphosphate (R04035, EC 3.6.1.31). Catalysed by phosphoribosyl-ATP pyrophosphohydrolase: hisE (Hrr1229_004920).
Step 3: Phosphoribosyl-AMP => 5-(5-Phospho-D-ribosylaminoformimino)-1-(5-phosphoribosyl)-imidazole-4-carboxamide. Phosphoribosyl-AMP + H2O <=> 5-(5-Phospho-D-ribosylaminoformimino)-1-(5-phosphoribosyl)-imidazole-4-carboxamide (R04037, EC 3.5.4.19). Catalysed by phosphoribosyl-AMP cyclohydrolase: hisI (Hrr1229_011220).
Step 4: 5-(5-Phospho-D-ribosylaminoformimino)-1-(5-phosphoribosyl)-imidazole-4-carboxamide <=> N-(5'-Phospho-D-1'-ribulosylformimino)-5-amino-1-(5''-phospho-D-ribosyl)-4-imidazolecarboxamide (R04640, EC 5.3.1.16). Catalysed by phosphoribosylformimino-5-aminoimidazole carboxamide ribotide isomerase: Hrr1229_007175.
Step 5: N-(5'-Phospho-D-1'-ribulosylformimino)-5-amino-1-(5''-phospho-D-ribosyl)-4-imidazolecarboxamide => D-erythro-1-(Imidazol-4-yl)glycerol 3-phosphate. N-(5'-Phospho-D-1'-ribulosylformimino)-5-amino-1-(5''-phospho-D-ribosyl)-4-imidazolecarboxamide + L-Glutamine <=> D-erythro-1-(Imidazol-4-yl)glycerol 3-phosphate + 1-(5'-Phosphoribosyl)-5-amino-4-imidazolecarboxamide + L-Glutamate (R04558, EC 4.3.2.10). Catalysed by imidazole glycerol-phosphate synthase subunit HisF: hisF (Hrr1229_003685); imidazole glycerol-phosphate synthase subunit HisH: hisH (Hrr1229_005030).
Step 6: D-erythro-1-(Imidazol-4-yl)glycerol 3-phosphate => 3-(Imidazol-4-yl)-2-oxopropyl phosphate. D-erythro-1-(Imidazol-4-yl)glycerol 3-phosphate <=> 3-(Imidazol-4-yl)-2-oxopropyl phosphate + H2O (R03457, EC 4.2.1.19). Catalysed by imidazoleglycerol-phosphate dehydratase: hisB (Hrr1229_007170).
Step 7: 3-(Imidazol-4-yl)-2-oxopropyl phosphate => L-Histidinol phosphate. L-Histidinol phosphate + 2-Oxoglutarate <=> 3-(Imidazol-4-yl)-2-oxopropyl phosphate + L-Glutamate (R03243, EC 2.6.1.9). Catalysed by histidinol-phosphate aminotransferase: Hrr1229_015115.
Step 8: L-Histidinol phosphate => L-Histidinol. Reaction R03013. No gene is listed for this step.
Step 9: L-Histidinol => L-Histidinal. L-Histidinol + NAD+ <=> L-Histidinal + NADH + H+ (R03012, EC 1.1.1.23). Catalysed by histidinol dehydrogenase: hisD (Hrr1229_008480).
Step 10: L-Histidinal => L-Histidine. L-Histidinal + H2O + NAD+ <=> L-Histidine + NADH + H+ (R01163, EC 1.1.1.23). Catalysed by histidinol dehydrogenase: hisD.

[Methionine biosynthesis, aspartate => homoserine => methionine (module M00017, partly present)]
Step 1: L-Aspartate => 4-Phospho-L-aspartate. Reaction R00480 (Hrr1229_006940), as in step 1 of module M00018.
Step 2: 4-Phospho-L-aspartate => L-Aspartate 4-semialdehyde. Reaction R02291 (asd), as in step 2 of module M00018.
Step 3: L-Aspartate 4-semialdehyde => L-Homoserine. Reaction R01773 (Hrr1229_006145), as in step 3 of module M00018. Alternatively: Reaction R01775 (Hrr1229_006145), as in step 3 of module M00018.
Step 4: L-Homoserine => O-Succinyl-L-homoserine. Succinyl-CoA + L-Homoserine <=> CoA + O-Succinyl-L-homoserine (R01777, EC 2.3.1.46). Catalysed by homoserine O-acetyltransferase/O-succinyltransferase: metX (Hrr1229_007835).
Step 5: O-Succinyl-L-homoserine => L-Cystathionine. Reaction R03260. No gene is listed for this step.
Step 6: From the product of step 3: L-Homoserine => O-Phospho-L-homoserine. Reaction R01771 (Hrr1229_010455), as in step 4 of module M00018.
Step 7: O-Phospho-L-homoserine => L-Cystathionine. Reaction R13363. No gene is listed for this step.
Step 8: L-Cystathionine => L-Homocysteine. Reaction R01286. No gene is listed for this step.
Step 9: L-Homocysteine => L-Methionine. 5-Methyltetrahydropteroyltri-L-glutamate + L-Homocysteine <=> Tetrahydropteroyltri-L-glutamate + L-Methionine (R04405, EC 2.1.1.14). Catalysed by 5-methyltetrahydropteroyltriglutamate--homocysteine methyltransferase: Hrr1229_010120, Hrr1229_010125.

[Shikimate pathway, phosphoenolpyruvate + erythrose-4P => chorismate (module M00022, partly present)]
Step 1: Phosphoenolpyruvate + D-Erythrose 4-phosphate => 2-Dehydro-3-deoxy-D-arabino-heptonate 7-phosphate. Reaction R01826. No gene is listed for this step.
Step 2: 2-Dehydro-3-deoxy-D-arabino-heptonate 7-phosphate => 3-Dehydroquinate. Reaction R03083. No gene is listed for this step.
Step 3: 3-Dehydroquinate => 3-Dehydroshikimate. 3-Dehydroquinate <=> 3-Dehydroshikimate + H2O (R03084, EC 4.2.1.10). Catalysed by 3-dehydroquinate dehydratase I: Hrr1229_003080.
Step 4: 3-Dehydroshikimate => Shikimate. Shikimate + NADP+ <=> 3-Dehydroshikimate + NADPH + H+ (R02413, EC 1.1.1.25). Catalysed by shikimate dehydrogenase: Hrr1229_003570.
Step 5: Shikimate => Shikimate 3-phosphate. ATP + Shikimate <=> ADP + Shikimate 3-phosphate (R02412, EC 2.7.1.71). Catalysed by shikimate kinase: Hrr1229_011675.
Step 6: Shikimate 3-phosphate => 5-O-(1-Carboxyvinyl)-3-phosphoshikimate. Phosphoenolpyruvate + Shikimate 3-phosphate <=> Orthophosphate + 5-O-(1-Carboxyvinyl)-3-phosphoshikimate (R03460, EC 2.5.1.19). Catalysed by 3-phosphoshikimate 1-carboxyvinyltransferase: aroA (Hrr1229_003425).
Step 7: 5-O-(1-Carboxyvinyl)-3-phosphoshikimate => Chorismate. 5-O-(1-Carboxyvinyl)-3-phosphoshikimate <=> Chorismate + Orthophosphate (R01714, EC 4.2.3.5). Catalysed by chorismate synthase: aroC (Hrr1229_001740).

[Lysine biosynthesis, mediated by LysW, 2-aminoadipate => lysine (module M00031, partly present)]
Step 1: L-2-Aminoadipate => LysW-gamma-L-alpha-aminoadipate. Reaction R09775. No gene is listed for this step.
Step 2: LysW-gamma-L-alpha-aminoadipate => LysW-gamma-L-alpha-aminoadipyl 6-phosphate. LysW-gamma-L-alpha-aminoadipate + ATP <=> LysW-gamma-L-alpha-aminoadipyl 6-phosphate + ADP (R09776, EC 2.7.2.17). Catalysed by [amino group carrier protein]-L-2-aminoadipate/L-glutamate 6-kinase: Hrr1229_007365.
Step 3: LysW-gamma-L-alpha-aminoadipyl 6-phosphate => LysW-gamma-L-alpha-aminoadipate 6-semialdehyde. LysW-gamma-L-alpha-aminoadipyl 6-phosphate + NADPH + H+ <=> LysW-gamma-L-alpha-aminoadipate 6-semialdehyde + NADP+ + Orthophosphate (R09777, EC 1.2.1.103). Catalysed by [amino group carrier protein]-6-phospho-L-2-aminoadipate/5-phospho-L-glutamate reductase: Hrr1229_007370.
Step 4: LysW-gamma-L-alpha-aminoadipate 6-semialdehyde => LysW-gamma-L-lysine. LysW-gamma-L-alpha-aminoadipate 6-semialdehyde + L-Glutamate <=> LysW-gamma-L-lysine + 2-Oxoglutarate (R09778, EC 2.6.1.118). Catalysed by [amino-group carrier protein]-gamma-(L-lysyl/L-ornithyl)-L-glutamate aminotransferase: Hrr1229_007360.
Step 5: LysW-gamma-L-lysine => L-Lysine. LysW-gamma-L-lysine + H2O <=> L-Lysine + alpha-Aminoadipate carrier protein LysW (R09779, EC 3.5.1.130). Catalysed by [amino group carrier protein]-lysine/ornithine hydrolase: Hrr1229_007355.

[Phenylalanine biosynthesis, chorismate => phenylpyruvate => phenylalanine (module M00024, partly present)]
Step 1: Chorismate <=> Prephenate (R01715, EC 5.4.99.5). Catalysed by chorismate mutase: Hrr1229_011670.
Step 2: Prephenate => Phenylpyruvate. Prephenate <=> Phenylpyruvate + H2O + CO2 (R01373, EC 4.2.1.51). Catalysed by prephenate dehydratase: pheA (Hrr1229_005425).
Step 3: Phenylpyruvate => L-Phenylalanine. L-Phenylalanine + 2-Oxoglutarate <=> Phenylpyruvate + L-Glutamate (R00694, EC 2.6.1.1, 2.6.1.9). Catalysed by aspartate aminotransferase: Hrr1229_000525, Hrr1229_002635, Hrr1229_003790, Hrr1229_014605; histidinol-phosphate aminotransferase: Hrr1229_015115.

[Tyrosine biosynthesis, chorismate => HPP => tyrosine (module M00025, partly present)]
Step 1: Chorismate => Prephenate. Reaction R01715 (Hrr1229_011670), as in step 1 of module M00024.
Step 2: Prephenate => 3-(4-Hydroxyphenyl)pyruvate. Prephenate + NAD+ <=> 3-(4-Hydroxyphenyl)pyruvate + CO2 + NADH + H+ (R01728, EC 1.3.1.12). Catalysed by prephenate dehydrogenase: Hrr1229_015685.
Step 3: 3-(4-Hydroxyphenyl)pyruvate => L-Tyrosine. L-Tyrosine + 2-Oxoglutarate <=> 3-(4-Hydroxyphenyl)pyruvate + L-Glutamate (R00734, EC 2.6.1.1, 2.6.1.9). Catalysed by aspartate aminotransferase: Hrr1229_000525, Hrr1229_002635, Hrr1229_003790, Hrr1229_014605; histidinol-phosphate aminotransferase: Hrr1229_015115.

[Serine biosynthesis, glycerate-3P => serine (module M00020, partly present)]
Step 1: 3-Phospho-D-glycerate <=> 3-Phosphonooxypyruvate. 3-Phospho-D-glycerate + NAD+ <=> 3-Phosphonooxypyruvate + NADH + H+ (R01513, EC 1.1.1.95). Catalysed by D-3-phosphoglycerate dehydrogenase / 2-oxoglutarate reductase: Hrr1229_004545, Hrr1229_007060, Hrr1229_017460.
Step 2: 3-Phosphonooxypyruvate <=> O-Phospho-L-serine. Reaction R04173. No gene is listed for this step.
Step 3: O-Phospho-L-serine => L-Serine. O-Phospho-L-serine + H2O <=> L-Serine + Orthophosphate (R00582, EC 3.1.3.3). Catalysed by phosphoserine phosphatase: serB (Hrr1229_007005).

[Further reactions]
- N-Acetyl-L-citrulline => L-Citrulline. N-Acetyl-L-citrulline + H2O <=> Acetate + L-Citrulline (R09107, EC 3.5.1.16). Catalysed by acetylornithine deacetylase: Hrr1229_000540, Hrr1229_007230.
- L-Threonine => 2-Oxobutanoate. L-Threonine <=> 2-Oxobutanoate + Ammonia (R00996, EC 4.3.1.19). Catalysed by threonine dehydratase: ilvA (Hrr1229_001015), Hrr1229_004705, Hrr1229_005455.
- L-Methionine => S-Adenosyl-L-methionine. Orthophosphate + Diphosphate + S-Adenosyl-L-methionine <=> ATP + L-Methionine + H2O (R00177, EC 2.5.1.6). Catalysed by S-adenosylmethionine synthetase: Hrr1229_014610.
- L-Homocysteine => L-Cystathionine. O-Acetyl-L-serine + L-Homocysteine <=> L-Cystathionine + Acetate (R10305, EC 2.5.1.134). Catalysed by cystathionine beta-synthase (O-acetyl-L-serine): Hrr1229_015785.
- L-Cystathionine => L-Cysteine. L-Cystathionine + H2O <=> L-Cysteine + Ammonia + 2-Oxobutanoate (R01001, EC 4.4.1.1). Catalysed by cystathionine gamma-lyase: Hrr1229_000680, Hrr1229_013955.
- N-Acetylornithine => L-Ornithine. N-Acetylornithine + H2O <=> Acetate + L-Ornithine (R00669, EC 3.5.1.16). Catalysed by acetylornithine deacetylase: Hrr1229_000540, Hrr1229_007230.
- L-Arginine => L-Ornithine + Urea. L-Arginine + H2O <=> L-Ornithine + Urea (R00551, EC 3.5.3.1). Catalysed by arginase: rocF (Hrr1229_002490).
- D-Ribulose 5-phosphate <=> D-Ribose 5-phosphate. D-Ribose 5-phosphate <=> D-Ribulose 5-phosphate (R01056, EC 5.3.1.6). Catalysed by ribose 5-phosphate isomerase A: rpiA (Hrr1229_007445).
- D-Fructose 1,6-bisphosphate <=> D-Glyceraldehyde 3-phosphate. D-Fructose 1,6-bisphosphate <=> Glycerone phosphate + D-Glyceraldehyde 3-phosphate (R01068, EC 4.1.2.13). Catalysed by fructose-bisphosphate aldolase, class I: Hrr1229_008600; fructose-bisphosphate aldolase / 2-amino-3,7-dideoxy-D-threo-hept-6-ulosonate synthase: Hrr1229_015385.
- L-Arogenate => L-Phenylalanine. L-Arogenate <=> L-Phenylalanine + H2O + CO2 (R00691, EC 4.2.1.51). Catalysed by prephenate dehydratase: pheA.
- D-Ribose 5-phosphate => 5-Phospho-alpha-D-ribose 1-diphosphate. ATP + D-Ribose 5-phosphate <=> AMP + 5-Phospho-alpha-D-ribose 1-diphosphate (R01049, EC 2.7.6.1). Catalysed by ribose-phosphate pyrophosphokinase: prs (Hrr1229_011300).
- L-Aspartate 4-semialdehyde => L-2,4-Diaminobutanoate. L-Glutamate + L-Aspartate 4-semialdehyde <=> 2-Oxoglutarate + L-2,4-Diaminobutanoate (R06977, EC 2.6.1.76). Catalysed by diaminobutyrate-2-oxoglutarate transaminase: Hrr1229_000970.
- 3-Methyl-2-oxobutanoic acid => alpha-Isopropylmalate. alpha-Isopropylmalate + CoA <=> Acetyl-CoA + 3-Methyl-2-oxobutanoic acid + H2O (R01213, EC 2.3.3.13). Catalysed by 2-isopropylmalate synthase: Hrr1229_001950.
- alpha-Isopropylmalate => (2R,3S)-3-Isopropylmalate. (2R,3S)-3-Isopropylmalate <=> alpha-Isopropylmalate (R10170, EC 4.2.1.33). Catalysed by 3-isopropylmalate/(R)-2-methylmalate dehydratase large subunit: leuC; 3-isopropylmalate/(R)-2-methylmalate dehydratase small subunit: leuD.
- (2R,3S)-3-Isopropylmalate => 4-Methyl-2-oxopentanoate. (2R,3S)-3-Isopropylmalate + NAD+ <=> 4-Methyl-2-oxopentanoate + CO2 + NADH + H+ (R10052, EC 1.1.1.85). Catalysed by 3-isopropylmalate dehydrogenase: Hrr1229_001980.
- L-Aspartate <=> Oxaloacetate. L-Aspartate + 2-Oxoglutarate <=> Oxaloacetate + L-Glutamate (R00355, EC 2.6.1.1). Catalysed by aspartate aminotransferase: Hrr1229_000525, Hrr1229_002635, Hrr1229_003790, Hrr1229_014605.
- L-Aspartate => L-Asparagine. ATP + L-Aspartate + L-Glutamine + H2O <=> AMP + Diphosphate + L-Asparagine + L-Glutamate (R00578, EC 6.3.5.4). Catalysed by asparagine synthase (glutamine-hydrolysing): Hrr1229_003150.
- L-Glutamate => L-Glutamine. ATP + L-Glutamate + Ammonia <=> ADP + Orthophosphate + L-Glutamine (R00253, EC 6.3.1.2). Catalysed by glutamine synthetase: glnA (Hrr1229_008820).
- L-Threonine <=> Glycine. L-Threonine <=> Glycine + Acetaldehyde (R00751, EC 4.1.2.48). Catalysed by threonine aldolase: Hrr1229_015355.
- Glycine <=> L-Serine. 5,10-Methylenetetrahydrofolate + Glycine + H2O <=> Tetrahydrofolate + L-Serine (R00945, EC 2.1.2.1). Catalysed by glycine hydroxymethyltransferase: Hrr1229_009895.
- L-Serine => Pyruvate. L-Serine <=> Pyruvate + Ammonia (R00220, EC 4.3.1.19). Catalysed by threonine dehydratase: ilvA, Hrr1229_004705, Hrr1229_005455.
- (S)-1-Pyrroline-5-carboxylate => L-Proline. L-Proline + NAD+ <=> (S)-1-Pyrroline-5-carboxylate + NADH + H+ (R01248, EC 1.5.1.2). Catalysed by pyrroline-5-carboxylate reductase: proC.
- O-Phospho-L-serine => L-Cysteine. O-Phospho-L-serine + Hydrogen sulfide <=> L-Cysteine + Orthophosphate (R07274, EC 2.5.1.47). Catalysed by cysteine synthase: Hrr1229_014805.
- L-Histidinol => L-Histidine. L-Histidinol + 2 NAD+ + H2O <=> L-Histidine + 2 NADH + 2 H+ (R01158, EC 1.1.1.23). Catalysed by histidinol dehydrogenase: hisD.
- L-Leucine <=> 4-Methyl-2-oxopentanoate. L-Leucine + 2-Oxoglutarate <=> 4-Methyl-2-oxopentanoate + L-Glutamate (R01090, EC 2.6.1.42). Catalysed by branched-chain amino acid aminotransferase: Hrr1229_003595, Hrr1229_005865.

[Modules complete in this genome]
- Valine/isoleucine biosynthesis, pyruvate => valine / 2-oxobutanoate => isoleucine (M00019)
- Cysteine biosynthesis, serine => cysteine (M00021)
- Tryptophan biosynthesis, chorismate => tryptophan (M00023)
- Citrate cycle, first carbon oxidation, oxaloacetate => 2-oxoglutarate (M00010)
- Glycolysis, core module involving three-carbon compounds (M00002)
- PRPP biosynthesis, ribose-5P => PRPP (M00005)
- Proline biosynthesis, glutamate => proline (M00015)
- Threonine biosynthesis, aspartate => homoserine => threonine (M00018)
- Ornithine biosynthesis, mediated by LysW, glutamate => ornithine (M00763)
- Isoleucine biosynthesis, pyruvate => 2-oxobutanoate (M00535)
- Isoleucine biosynthesis, threonine => 2-oxobutanoate => isoleucine (M00570)
- Leucine biosynthesis, 2-oxoisovalerate => 2-oxoisocaproate (M00432)
- Arginine biosynthesis, ornithine => arginine (M00844)
